A KEGG organism pathway
Organism: Pelolinea submarina (Prokaryotes > Bacteria > Chloroflexota > Pelolinea) (part 2 of 5)
Genes are placed on KEGG's reference pathway by orthology. The organism may not use every step.

## Reaction sequence 26 (genes listed for only part of it)
(4) 2,5-Diamino-6-(5'-triphosphoryl-3',4'-trihydroxy-2'-oxopentyl)-amino-4-oxopyrimidine <=> 7,8-Dihydroneopterin 3'-triphosphate. 7,8-Dihydroneopterin 3'-triphosphate + H2O <=> 2,5-Diamino-6-(5'-triphosphoryl-3',4'-trihydroxy-2'-oxopentyl)-amino-4-oxopyrimidine (R04639, EC 3.5.4.16). Catalysed by GTP cyclohydrolase IA: Pelsub_P1950.
(5) 7,8-Dihydroneopterin 3'-triphosphate <=> Dihydroneopterin phosphate. Reaction R04638. No gene is listed for this step.
(6) Dihydroneopterin phosphate <=> 7,8-Dihydroneopterin. Reaction R04621. No gene is listed for this step.
(7) 7,8-Dihydroneopterin <=> 6-(Hydroxymethyl)-7,8-dihydropterin. 7,8-Dihydroneopterin <=> Glycolaldehyde + 6-(Hydroxymethyl)-7,8-dihydropterin (R03504, EC 4.1.2.25). Catalysed by 7,8-dihydroneopterin aldolase/epimerase/oxygenase: Pelsub_P1948.
(8) 6-(Hydroxymethyl)-7,8-dihydropterin <=> 6-Hydroxymethyl-7,8-dihydropterin diphosphate. ATP + 6-(Hydroxymethyl)-7,8-dihydropterin <=> AMP + 6-Hydroxymethyl-7,8-dihydropterin diphosphate (R03503, EC 2.7.6.3). Catalysed by 2-amino-4-hydroxy-6-hydroxymethyldihydropteridine diphosphokinase: Pelsub_P1949; 2-amino-4-hydroxy-6-hydroxymethyldihydropteridine diphosphokinase / dihydropteroate synthase: Pelsub_P0042.
(9) From the product of step 7: 6-(Hydroxymethyl)-7,8-dihydropterin <=> Dihydropteroate. 6-(Hydroxymethyl)-7,8-dihydropterin + 4-Aminobenzoate <=> Dihydropteroate + H2O (R03066, EC 2.5.1.15). Catalysed by 2-amino-4-hydroxy-6-hydroxymethyldihydropteridine diphosphokinase / dihydropteroate synthase: Pelsub_P0042.
(10) From the product of step 8: 6-Hydroxymethyl-7,8-dihydropterin diphosphate <=> Dihydropteroate. 6-Hydroxymethyl-7,8-dihydropterin diphosphate + 4-Aminobenzoate <=> Diphosphate + Dihydropteroate (R03067, EC 2.5.1.15). Catalysed by 2-amino-4-hydroxy-6-hydroxymethyldihydropteridine diphosphokinase / dihydropteroate synthase: Pelsub_P0042.
(11) Dihydropteroate <=> Dihydrofolate. ATP + Dihydropteroate + L-Glutamate <=> ADP + Orthophosphate + Dihydrofolate (R02237, EC 6.3.2.12, 6.3.2.17). Catalysed by dihydrofolate synthase / folylpolyglutamate synthase: Pelsub_P1797.
(12) Dihydrofolate <=> Tetrahydrofolate. Reaction R00936 or R00939. No gene is listed for this step.

## Reaction sequence 27 (genes listed for only part of it)
(1) L-Aspartate <=> 4-Phospho-L-aspartate. Reaction R00480 (Pelsub_P3022), as in step 1 of reaction sequence 4.
(2) 4-Phospho-L-aspartate <=> L-Aspartate 4-semialdehyde. Reaction R02291 (Pelsub_P3023), as in step 2 of reaction sequence 4.
(3) L-Aspartate 4-semialdehyde <=> L-Homoserine. Reaction R01773 (Pelsub_P0041), as in step 3 of reaction sequence 4. Alternatively: Reaction R01775 (Pelsub_P0041), as in step 3 of reaction sequence 4.
(4) L-Homoserine <=> O-Succinyl-L-homoserine. Succinyl-CoA + L-Homoserine <=> CoA + O-Succinyl-L-homoserine (R01777, EC 2.3.1.46). Catalysed by homoserine O-succinyltransferase/O-acetyltransferase: Pelsub_P1534.
(5) O-Succinyl-L-homoserine <=> L-Cystathionine. Reaction R03260. No gene is listed for this step.
(6) From the product of step 3: L-Homoserine <=> O-Phospho-L-homoserine. Reaction R01771 (Pelsub_P1584), as in step 4 of reaction sequence 4.
(7) O-Phospho-L-homoserine <=> L-Cystathionine. Reaction R13363. No gene is listed for this step.
(8) L-Cystathionine <=> L-Homocysteine. L-Cystathionine + H2O <=> L-Homocysteine + Ammonia + Pyruvate (R01286, EC 4.4.1.13). Catalysed by cysteine-S-conjugate beta-lyase: Pelsub_P1400.
(9) L-Homocysteine <=> L-Methionine. 5-Methyltetrahydrofolate + L-Homocysteine <=> Tetrahydrofolate + L-Methionine (R00946, EC 2.1.1.13). Catalysed by 5-methyltetrahydrofolate--homocysteine methyltransferase: Pelsub_P1682, Pelsub_P2627; methionine synthase / methylenetetrahydrofolate reductase (NADH): Pelsub_P2628. Alternatively: 5-Methyltetrahydropteroyltri-L-glutamate + L-Homocysteine <=> Tetrahydropteroyltri-L-glutamate + L-Methionine (R04405, EC 2.1.1.14). Catalysed by 5-methyltetrahydropteroyltriglutamate--homocysteine methyltransferase: Pelsub_P1507.

## Reaction sequence 28
(1) ADP <=> dADP. dADP + Thioredoxin disulfide + H2O <=> Thioredoxin + ADP (R02017, EC 1.17.4.1). Catalysed by ribonucleoside-diphosphate reductase alpha chain: Pelsub_P1326.
(2) dADP <=> dATP. ATP + dADP <=> ADP + dATP (R01137, EC 2.7.4.6). Catalysed by nucleoside-diphosphate kinase: Pelsub_P1692.
(3) New starting compound: GDP <=> dGDP. dGDP + Thioredoxin disulfide + H2O <=> GDP + Thioredoxin (R02019, EC 1.17.4.1). Catalysed by ribonucleoside-diphosphate reductase alpha chain: Pelsub_P1326.
(4) dGDP <=> dGTP. ATP + dGDP <=> ADP + dGTP (R01857, EC 2.7.4.6). Catalysed by nucleoside-diphosphate kinase: Pelsub_P1692.
(5) New starting compound: CDP <=> dCDP. dCDP + Thioredoxin disulfide + H2O <=> Thioredoxin + CDP (R02024, EC 1.17.4.1). Catalysed by ribonucleoside-diphosphate reductase alpha chain: Pelsub_P1326.
(6) dCDP <=> dCTP. ATP + dCDP <=> ADP + dCTP (R02326, EC 2.7.4.6). Catalysed by nucleoside-diphosphate kinase: Pelsub_P1692.
(7) New starting compound: UDP <=> dUDP. dUDP + Thioredoxin disulfide + H2O <=> Thioredoxin + UDP (R02018, EC 1.17.4.1). Catalysed by ribonucleoside-diphosphate reductase alpha chain: Pelsub_P1326.
(8) dUDP <=> dUTP. ATP + dUDP <=> ADP + dUTP (R02331, EC 2.7.4.6). Catalysed by nucleoside-diphosphate kinase: Pelsub_P1692.

## Reaction sequence 29 (genes listed for only part of it)
(1) 5-Phospho-alpha-D-ribose 1-diphosphate <=> 1-(5-Phospho-D-ribosyl)-ATP. 1-(5-Phospho-D-ribosyl)-ATP + Diphosphate <=> ATP + 5-Phospho-alpha-D-ribose 1-diphosphate (R01071, EC 2.4.2.17). Catalysed by ATP phosphoribosyltransferase: Pelsub_P1978.
(2) 1-(5-Phospho-D-ribosyl)-ATP <=> Phosphoribosyl-AMP. Reaction R04035. No gene is listed for this step.
(3) Phosphoribosyl-AMP <=> 5-(5-Phospho-D-ribosylaminoformimino)-1-(5-phosphoribosyl)-imidazole-4-carboxamide. Reaction R04037. No gene is listed for this step.
(4) 5-(5-Phospho-D-ribosylaminoformimino)-1-(5-phosphoribosyl)-imidazole-4-carboxamide <=> N-(5'-Phospho-D-1'-ribulosylformimino)-5-amino-1-(5''-phospho-D-ribosyl)-4-imidazolecarboxamide (R04640, EC 5.3.1.16). Catalysed by phosphoribosylformimino-5-aminoimidazole carboxamide ribotide isomerase: Pelsub_P1973.
(5) N-(5'-Phospho-D-1'-ribulosylformimino)-5-amino-1-(5''-phospho-D-ribosyl)-4-imidazolecarboxamide <=> D-erythro-1-(Imidazol-4-yl)glycerol 3-phosphate. N-(5'-Phospho-D-1'-ribulosylformimino)-5-amino-1-(5''-phospho-D-ribosyl)-4-imidazolecarboxamide + L-Glutamine <=> D-erythro-1-(Imidazol-4-yl)glycerol 3-phosphate + 1-(5'-Phosphoribosyl)-5-amino-4-imidazolecarboxamide + L-Glutamate (R04558, EC 4.3.2.10). Catalysed by imidazole glycerol-phosphate synthase subunit HisF: Pelsub_P1972; imidazole glycerol-phosphate synthase subunit HisH: Pelsub_P1974.
(6) D-erythro-1-(Imidazol-4-yl)glycerol 3-phosphate <=> 3-(Imidazol-4-yl)-2-oxopropyl phosphate. D-erythro-1-(Imidazol-4-yl)glycerol 3-phosphate <=> 3-(Imidazol-4-yl)-2-oxopropyl phosphate + H2O (R03457, EC 4.2.1.19). Catalysed by imidazoleglycerol-phosphate dehydratase: Pelsub_P1975.
(7) 3-(Imidazol-4-yl)-2-oxopropyl phosphate <=> L-Histidinol phosphate. L-Histidinol phosphate + 2-Oxoglutarate <=> 3-(Imidazol-4-yl)-2-oxopropyl phosphate + L-Glutamate (R03243, EC 2.6.1.9). Catalysed by histidinol-phosphate aminotransferase: Pelsub_P0739, Pelsub_P1976.
(8) L-Histidinol phosphate <=> L-Histidinol. Reaction R03013. No gene is listed for this step.
(9) L-Histidinol <=> L-Histidinal. L-Histidinol + NAD+ <=> L-Histidinal + NADH + H+ (R03012, EC 1.1.1.23). Catalysed by histidinol dehydrogenase: Pelsub_P1977.
(10) L-Histidinal <=> L-Histidine. L-Histidinal + H2O + NAD+ <=> L-Histidine + NADH + H+ (R01163, EC 1.1.1.23). Catalysed by histidinol dehydrogenase: Pelsub_P1977.

## Reaction sequence 30 (genes listed for only part of it)
(1) Phosphoenolpyruvate + D-Erythrose 4-phosphate <=> 2-Dehydro-3-deoxy-D-arabino-heptonate 7-phosphate. Phosphoenolpyruvate + D-Erythrose 4-phosphate + H2O <=> 2-Dehydro-3-deoxy-D-arabino-heptonate 7-phosphate + Orthophosphate (R01826, EC 2.5.1.54). Catalysed by 3-deoxy-7-phosphoheptulonate synthase: Pelsub_P1219.
(2) 2-Dehydro-3-deoxy-D-arabino-heptonate 7-phosphate <=> 3-Dehydroquinate. 2-Dehydro-3-deoxy-D-arabino-heptonate 7-phosphate <=> 3-Dehydroquinate + Orthophosphate (R03083, EC 4.2.3.4). Catalysed by shikimate kinase / 3-dehydroquinate synthase: Pelsub_P1224.
(3) 3-Dehydroquinate <=> 3-Dehydroshikimate. 3-Dehydroquinate <=> 3-Dehydroshikimate + H2O (R03084, EC 4.2.1.10). Catalysed by 3-dehydroquinate dehydratase II: Pelsub_P1225.
(4) 3-Dehydroshikimate <=> Shikimate. Reaction R02413. No gene is listed for this step.
(5) Shikimate <=> Shikimate 3-phosphate. ATP + Shikimate <=> ADP + Shikimate 3-phosphate (R02412, EC 2.7.1.71). Catalysed by shikimate kinase / 3-dehydroquinate synthase: Pelsub_P1224.
(6) Shikimate 3-phosphate <=> 5-O-(1-Carboxyvinyl)-3-phosphoshikimate. Phosphoenolpyruvate + Shikimate 3-phosphate <=> Orthophosphate + 5-O-(1-Carboxyvinyl)-3-phosphoshikimate (R03460, EC 2.5.1.19). Catalysed by 3-phosphoshikimate 1-carboxyvinyltransferase: Pelsub_P1221.
(7) 5-O-(1-Carboxyvinyl)-3-phosphoshikimate <=> Chorismate. 5-O-(1-Carboxyvinyl)-3-phosphoshikimate <=> Chorismate + Orthophosphate (R01714, EC 4.2.3.5). Catalysed by chorismate synthase: Pelsub_P1223.

## Reaction sequence 31 (genes listed for only part of it)
(1) Cob(II)yrinate a,c diamide <=> Adenosyl cobyrinate a,c diamide. 2 ATP + 2 Cob(II)yrinate a,c diamide + [Reduced NADPH---hemoprotein reductase] <=> 2 Triphosphate + 2 Adenosyl cobyrinate a,c diamide + [Oxidized NADPH---hemoprotein reductase] (R12184, EC 2.5.1.17). Catalysed by cob(I)alamin adenosyltransferase: Pelsub_P1432; cob(I)alamin adenosyltransferase: Pelsub_P1030.
(2) Adenosyl cobyrinate a,c diamide <=> Adenosyl cobyrinate hexaamide. Reaction R05225. No gene is listed for this step.
(3) Adenosyl cobyrinate hexaamide <=> Adenosyl cobinamide. Reaction R07302. No gene is listed for this step.
(4) Adenosyl cobinamide <=> Adenosyl cobinamide phosphate. Adenosyl cobinamide + ATP <=> Adenosyl cobinamide phosphate + ADP (R05221, EC 2.7.1.156). Catalysed by adenosylcobinamide kinase / adenosylcobinamide-phosphate guanylyltransferase: Pelsub_P1034. Alternatively: Adenosyl cobinamide + GTP <=> Adenosyl cobinamide phosphate + GDP (R06558, EC 2.7.1.156). Catalysed by adenosylcobinamide kinase / adenosylcobinamide-phosphate guanylyltransferase: Pelsub_P1034.
(5) Adenosyl cobinamide phosphate <=> Adenosine-GDP-cobinamide. Adenosyl cobinamide phosphate + GTP <=> Adenosine-GDP-cobinamide + Diphosphate (R05222, EC 2.7.7.62). Catalysed by adenosylcobinamide kinase / adenosylcobinamide-phosphate guanylyltransferase: Pelsub_P1034.
(6) New starting compound: Dimethylbenzimidazole <=> N1-(5-Phospho-alpha-D-ribosyl)-5,6-dimethylbenzimidazole. Nicotinate D-ribonucleotide + Dimethylbenzimidazole <=> Nicotinate + N1-(5-Phospho-alpha-D-ribosyl)-5,6-dimethylbenzimidazole + H+ (R04148, EC 2.4.2.21). Catalysed by nicotinate-nucleotide--dimethylbenzimidazole phosphoribosyltransferase: Pelsub_P1031.
(7) N1-(5-Phospho-alpha-D-ribosyl)-5,6-dimethylbenzimidazole <=> alpha-Ribazole. Reaction R04594. No gene is listed for this step.
(8) Adenosine-GDP-cobinamide + alpha-Ribazole <=> Cobamide coenzyme. Cobamide coenzyme + GMP <=> Adenosine-GDP-cobinamide + alpha-Ribazole (R05223, EC 2.7.8.26). Catalysed by adenosylcobinamide-GDP ribazoletransferase: Pelsub_P1032.

## Reaction sequence 32 (genes listed for only part of it)
(1) D-Fructose 6-phosphate <=> D-Glucosamine 6-phosphate. L-Glutamine + D-Fructose 6-phosphate <=> L-Glutamate + D-Glucosamine 6-phosphate (R00768, EC 2.6.1.16). Catalysed by glutamine---fructose-6-phosphate transaminase (isomerizing): Pelsub_P0206, Pelsub_P0829, Pelsub_P0882, Pelsub_P1714, Pelsub_P1821, Pelsub_P2303.
(2) D-Glucosamine 6-phosphate <=> alpha-D-Glucosamine 1-phosphate. Reaction R02060. No gene is listed for this step.
(3) alpha-D-Glucosamine 1-phosphate <=> N-Acetyl-alpha-D-glucosamine 1-phosphate. Acetyl-CoA + alpha-D-Glucosamine 1-phosphate <=> CoA + N-Acetyl-alpha-D-glucosamine 1-phosphate (R05332, EC 2.3.1.157). Catalysed by bifunctional UDP-N-acetylglucosamine pyrophosphorylase / glucosamine-1-phosphate N-acetyltransferase: Pelsub_P0572.
(4) N-Acetyl-alpha-D-glucosamine 1-phosphate <=> UDP-N-acetyl-alpha-D-glucosamine. UTP + N-Acetyl-alpha-D-glucosamine 1-phosphate <=> Diphosphate + UDP-N-acetyl-alpha-D-glucosamine (R00416, EC 2.7.7.23). Catalysed by bifunctional UDP-N-acetylglucosamine pyrophosphorylase / glucosamine-1-phosphate N-acetyltransferase: Pelsub_P0572.
(5) UDP-N-acetyl-alpha-D-glucosamine <=> UDP-N-acetyl-3-(1-carboxyvinyl)-D-glucosamine. Phosphoenolpyruvate + UDP-N-acetyl-alpha-D-glucosamine <=> UDP-N-acetyl-3-(1-carboxyvinyl)-D-glucosamine + Orthophosphate (R00660, EC 2.5.1.7). Catalysed by UDP-N-acetylglucosamine 1-carboxyvinyltransferase: Pelsub_P1713.
(6) UDP-N-acetyl-3-(1-carboxyvinyl)-D-glucosamine <=> UDP-N-acetylmuramate. UDP-N-acetylmuramate + NAD+ <=> UDP-N-acetyl-3-(1-carboxyvinyl)-D-glucosamine + NADH + H+ (R03191, EC 1.3.1.98). Catalysed by UDP-N-acetylmuramate dehydrogenase: Pelsub_P1332. Alternatively: UDP-N-acetylmuramate + NADP+ <=> UDP-N-acetyl-3-(1-carboxyvinyl)-D-glucosamine + NADPH + H+ (R03192, EC 1.3.1.98). Catalysed by UDP-N-acetylmuramate dehydrogenase: Pelsub_P1332.

## Reaction sequence 33 (genes listed for only part of it)
(1) Acetyl-CoA <=> Acetoacetyl-CoA. 2 Acetyl-CoA <=> CoA + Acetoacetyl-CoA (R00238, EC 2.3.1.9). Catalysed by acetyl-CoA C-acetyltransferase: Pelsub_P0186, Pelsub_P2000.
(2) Acetoacetyl-CoA + Acetyl-CoA <=> (S)-3-Hydroxy-3-methylglutaryl-CoA. (S)-3-Hydroxy-3-methylglutaryl-CoA + CoA <=> Acetyl-CoA + H2O + Acetoacetyl-CoA (R01978, EC 2.3.3.10). Catalysed by hydroxymethylglutaryl-CoA synthase: Pelsub_P0185.
(3) (S)-3-Hydroxy-3-methylglutaryl-CoA <=> (R)-Mevalonate. Reaction R02082. No gene is listed for this step.
(4) (R)-Mevalonate <=> (R)-5-Phosphomevalonate. ATP + (R)-Mevalonate <=> ADP + (R)-5-Phosphomevalonate (R02245, EC 2.7.1.36). Catalysed by mevalonate kinase: Pelsub_P1568.
(5) (R)-5-Phosphomevalonate <=> (R)-5-Diphosphomevalonate. Reaction R03245. No gene is listed for this step.
(6) (R)-5-Diphosphomevalonate <=> Isopentenyl diphosphate. ATP + (R)-5-Diphosphomevalonate <=> ADP + Orthophosphate + Isopentenyl diphosphate + CO2 (R01121, EC 4.1.1.33). Catalysed by diphosphomevalonate decarboxylase: Pelsub_P2025.
(7) Isopentenyl diphosphate <=> Dimethylallyl diphosphate (R01123, EC 5.3.3.2). Catalysed by isopentenyl-diphosphate Delta-isomerase: Pelsub_P1951.

## Reaction sequence 34 (genes listed for only part of it)
(1) L-Glutamate <=> N-Acetyl-L-glutamate. Acetyl-CoA + L-Glutamate <=> CoA + N-Acetyl-L-glutamate (R00259, EC 2.3.1.1). Catalysed by N-acetylglutamate synthase: Pelsub_P1125.
(2) N-Acetyl-L-glutamate <=> N-Acetyl-L-glutamate 5-phosphate. Reaction R02649. No gene is listed for this step.
(3) N-Acetyl-L-glutamate 5-phosphate <=> N-Acetyl-L-glutamate 5-semialdehyde. Reaction R03443. No gene is listed for this step.
(4) N-Acetyl-L-glutamate 5-semialdehyde <=> N-Acetylornithine. Reaction R02283. No gene is listed for this step.
(5) N-Acetylornithine + Carbamoyl phosphate <=> N-Acetyl-L-citrulline. Carbamoyl phosphate + N-Acetylornithine <=> Orthophosphate + N-Acetyl-L-citrulline (R07245, EC 2.1.3.9). Catalysed by N-acetylornithine carbamoyltransferase: Pelsub_P2197.
(6) N-Acetyl-L-citrulline <=> L-Citrulline. N-Acetyl-L-citrulline + H2O <=> Acetate + L-Citrulline (R09107, EC 3.5.1.16). Catalysed by acetylornithine deacetylase: Pelsub_P0608, Pelsub_P0609.
(7) L-Citrulline + L-Aspartate <=> N-(L-Arginino)succinate. Reaction R01954 (Pelsub_P1873), as in step 2 of reaction sequence 17.
(8) N-(L-Arginino)succinate <=> L-Arginine + Fumarate. Reaction R01086 (Pelsub_P1874), as in step 3 of reaction sequence 17.

## Reaction sequence 35 (genes listed for only part of it)
(1) Ammonia <=> L-Glutamine. ATP + L-Glutamate + Ammonia <=> ADP + Orthophosphate + L-Glutamine (R00253, EC 6.3.1.2). Catalysed by glutamine synthetase: Pelsub_P1448.
(2) L-Glutamine <=> Carbamoyl phosphate. 2 ATP + L-Glutamine + HCO3- + H2O <=> 2 ADP + Orthophosphate + L-Glutamate + Carbamoyl phosphate (R00575, EC 6.3.5.5). Catalysed by carbamoyl-phosphate synthase large subunit: Pelsub_P0440; carbamoyl-phosphate synthase small subunit: Pelsub_P0439.
(3) Carbamoyl phosphate <=> L-Citrulline. Reaction R01398 (Pelsub_P1809), as in step 1 of reaction sequence 17.
(4) L-Citrulline <=> N-(L-Arginino)succinate. Reaction R01954 (Pelsub_P1873), as in step 2 of reaction sequence 17.
(5) N-(L-Arginino)succinate <=> L-Arginine. Reaction R01086 (Pelsub_P1874), as in step 3 of reaction sequence 17.
(6) L-Arginine <=> CO2 + Ammonia. Reaction R13308. No gene is listed for this step.

## Reaction sequence 36 (genes listed for only part of it)
(1) 5-Amino-6-(1-D-ribitylamino)uracil <=> 5-Amino-5-(4-hydroxybenzyl)-6-(D-ribitylimino)-5,6-dihydrouracil. Reaction R12161. No gene is listed for this step.
(2) 5-Amino-5-(4-hydroxybenzyl)-6-(D-ribitylimino)-5,6-dihydrouracil <=> 7,8-Didemethyl-8-hydroxy-5-deazariboflavin. Reaction R12162. No gene is listed for this step.
(3) New starting compound: (2S)-2-Phospholactate <=> (2S)-Lactyl-2-diphospho-5'-guanosine. (2S)-2-Phospholactate + GTP <=> (2S)-Lactyl-2-diphospho-5'-guanosine + Diphosphate (R09397, EC 2.7.7.68). Catalysed by 2-phospho-L-lactate/phosphoenolpyruvate guanylyltransferase: Pelsub_P1765.
(4) (2S)-Lactyl-2-diphospho-5'-guanosine + 7,8-Didemethyl-8-hydroxy-5-deazariboflavin <=> Coenzyme F420-0. 7,8-Didemethyl-8-hydroxy-5-deazariboflavin + (2S)-Lactyl-2-diphospho-5'-guanosine <=> Coenzyme F420-0 + GMP (R09398, EC 2.7.8.28). Catalysed by LPPG:FO 2-phospho-L-lactate transferase: Pelsub_P1766.
(5) Coenzyme F420-0 <=> Coenzyme F420-1. Coenzyme F420-0 + GTP + L-Glutamate <=> Coenzyme F420-1 + GDP + Orthophosphate (R09399, EC 6.3.2.31). Catalysed by coenzyme F420-0:L-glutamate ligase / coenzyme F420-1:gamma-L-glutamate ligase: Pelsub_P1767.
(6) Coenzyme F420-1 <=> Coenzyme F420. Coenzyme F420-1 + GTP + L-Glutamate <=> Coenzyme F420 + GDP + Orthophosphate (R09400, EC 6.3.2.34). Catalysed by coenzyme F420-0:L-glutamate ligase / coenzyme F420-1:gamma-L-glutamate ligase: Pelsub_P1767.

## Reaction sequence 37 (genes listed for only part of it)
(1) L-Glutamate <=> LysW-L-glutamate. Reaction R10929. No gene is listed for this step.
(2) LysW-L-glutamate <=> LysW-L-glutamyl 5-phosphate. LysW-L-glutamate + ATP <=> LysW-L-glutamyl 5-phosphate + ADP (R10930, EC 2.7.2.19). Catalysed by [amino group carrier protein]-L-2-aminoadipate/L-glutamate 6-kinase: Pelsub_P1478.
(3) LysW-L-glutamyl 5-phosphate <=> LysW-L-glutamate 5-semialdehyde. LysW-L-glutamyl 5-phosphate + NADPH + H+ <=> LysW-L-glutamate 5-semialdehyde + NADP+ + Orthophosphate (R10931, EC 1.2.1.106). Catalysed by [amino group carrier protein]-6-phospho-L-2-aminoadipate/5-phospho-L-glutamate reductase: Pelsub_P1479.
(4) LysW-L-glutamate 5-semialdehyde <=> LysW-L-ornithine. LysW-L-glutamate 5-semialdehyde + L-Glutamate <=> LysW-L-ornithine + 2-Oxoglutarate (R10932, EC 2.6.1.-). Catalysed by [amino-group carrier protein]-gamma-(L-lysyl/L-ornithyl)-L-glutamate aminotransferase: Pelsub_P1477.
(5) LysW-L-ornithine <=> L-Ornithine. LysW-L-ornithine + H2O <=> L-Ornithine + alpha-Aminoadipate carrier protein LysW (R10933, EC 3.5.1.132). Catalysed by [amino group carrier protein]-lysine/ornithine hydrolase: Pelsub_P1476.

## Reaction sequence 38 (genes listed for only part of it)
(1) GTP <=> (8S)-3',8-Cyclo-7,8-dihydroguanosine 5'-triphosphate. GTP + S-Adenosyl-L-methionine + Reduced acceptor <=> (8S)-3',8-Cyclo-7,8-dihydroguanosine 5'-triphosphate + 5'-Deoxyadenosine + L-Methionine + Acceptor (R09394, EC 4.1.99.22). Catalysed by GTP 3',8-cyclase: Pelsub_P1357.
(2) (8S)-3',8-Cyclo-7,8-dihydroguanosine 5'-triphosphate <=> Precursor Z. (8S)-3',8-Cyclo-7,8-dihydroguanosine 5'-triphosphate + H2O <=> Precursor Z + Diphosphate (R11372, EC 4.6.1.17). Catalysed by cyclic pyranopterin monophosphate synthase: Pelsub_P1358.
(3) Precursor Z <=> Molybdopterin. Reaction R09395. No gene is listed for this step.
(4) Molybdopterin <=> Adenylated molybdopterin. ATP + Molybdopterin <=> Diphosphate + Adenylated molybdopterin (R09726, EC 2.7.7.75). Catalysed by molybdopterin adenylyltransferase: Pelsub_P1356.
(5) Adenylated molybdopterin <=> Molybdoenzyme molybdenum cofactor. Adenylated molybdopterin + Molybdate <=> Molybdoenzyme molybdenum cofactor + AMP + H2O (R09735, EC 2.10.1.1). Catalysed by molybdopterin molybdotransferase: Pelsub_P1359, Pelsub_P1360, Pelsub_P2045.

## Reaction sequence 39 (genes listed for only part of it)
(1) AMP <=> IMP. Reaction R00181. No gene is listed for this step.
(2) IMP <=> Inosine. IMP + H2O <=> Inosine + Orthophosphate (R01126, EC 3.1.3.5). Catalysed by 5'-nucleotidase: Pelsub_P1025; 5'/3'-nucleotidase: Pelsub_P0072, Pelsub_P0157.
(3) From the substrate of step 1: AMP <=> Adenosine. AMP + H2O <=> Adenosine + Orthophosphate (R00183, EC 3.1.3.5). Catalysed by 5'-nucleotidase: Pelsub_P1025; 5'/3'-nucleotidase: Pelsub_P0072, Pelsub_P0157.
(4) Adenosine <=> Inosine. Adenosine + H2O <=> Inosine + Ammonia (R01560, EC 3.5.4.4). Catalysed by adenosine deaminase: Pelsub_P1455; purine-nucleoside/S-methyl-5'-thioadenosine phosphorylase / adenosine deaminase: Pelsub_P1707.
(5) Inosine <=> Hypoxanthine. Inosine + Orthophosphate <=> Hypoxanthine + alpha-D-Ribose 1-phosphate (R01863, EC 2.4.2.1). Catalysed by purine-nucleoside phosphorylase: Pelsub_P1414; purine-nucleoside phosphorylase: Pelsub_P0830; purine-nucleoside/S-methyl-5'-thioadenosine phosphorylase / adenosine deaminase: Pelsub_P1707.
(6) Hypoxanthine <=> Xanthine. Reaction R01768 or R01769. No gene is listed for this step.
(7) Xanthine <=> Urate. Reaction R02103 or R02107. No gene is listed for this step.

## Reaction sequence 40 (genes listed for only part of it)
(1) D-Fructose 6-phosphate <=> D-Mannose 6-phosphate. D-Mannose 6-phosphate <=> D-Fructose 6-phosphate (R00772, EC 5.3.1.8). Catalysed by glucose/mannose-6-phosphate isomerase: Pelsub_P2435.
(2) D-Mannose 6-phosphate <=> D-Mannose 1-phosphate. Reaction R01818. No gene is listed for this step.
(3) D-Mannose 1-phosphate <=> GDP-mannose. GTP + D-Mannose 1-phosphate <=> Diphosphate + GDP-mannose (R00885, EC 2.7.7.13). Catalysed by mannose-1-phosphate guanylyltransferase: Pelsub_P1563.
(4) GDP-mannose <=> GDP-4-dehydro-6-deoxy-D-mannose. Reaction R00888 (Pelsub_P2499), as in step 1 of reaction sequence 20.
(5) GDP-4-dehydro-6-deoxy-D-mannose <=> GDP-4-amino-4,6-dideoxy-alpha-D-mannose. GDP-4-amino-4,6-dideoxy-alpha-D-mannose + 2-Oxoglutarate <=> GDP-4-dehydro-6-deoxy-D-mannose + L-Glutamate (R10460, EC 2.6.1.102). Catalysed by perosamine synthetase: Pelsub_P1117, Pelsub_P2709.

## Reaction sequence 41
(1) Chorismate <=> Prephenate (R01715, EC 5.4.99.5). Catalysed by chorismate mutase: Pelsub_P1218.
(2) Prephenate <=> Phenylpyruvate. Prephenate <=> Phenylpyruvate + H2O + CO2 (R01373, EC 4.2.1.51). Catalysed by prephenate dehydratase: Pelsub_P1217.
(3) Phenylpyruvate <=> L-Phenylalanine. L-Phenylalanine + 2-Oxoglutarate <=> Phenylpyruvate + L-Glutamate (R00694, EC 2.6.1.1, 2.6.1.9). Catalysed by aspartate aminotransferase: Pelsub_P1216; histidinol-phosphate aminotransferase: Pelsub_P0739, Pelsub_P1976.

## Reaction sequence 42
(1) Chorismate <=> Prephenate. Reaction R01715 (Pelsub_P1218), as in step 1 of reaction sequence 41.
(2) Prephenate <=> 3-(4-Hydroxyphenyl)pyruvate. Prephenate + NAD+ <=> 3-(4-Hydroxyphenyl)pyruvate + CO2 + NADH + H+ (R01728, EC 1.3.1.12). Catalysed by prephenate dehydrogenase: Pelsub_P0719, Pelsub_P1220.
(3) 3-(4-Hydroxyphenyl)pyruvate <=> L-Tyrosine. L-Tyrosine + 2-Oxoglutarate <=> 3-(4-Hydroxyphenyl)pyruvate + L-Glutamate (R00734, EC 2.6.1.1, 2.6.1.9). Catalysed by aspartate aminotransferase: Pelsub_P1216; histidinol-phosphate aminotransferase: Pelsub_P0739, Pelsub_P1976.

## Reaction sequence 43 (genes listed for only part of it)
(1) L-Methionine <=> S-Adenosyl-L-methionine. Orthophosphate + Diphosphate + S-Adenosyl-L-methionine <=> ATP + L-Methionine + H2O (R00177, EC 2.5.1.6). Catalysed by S-adenosylmethionine synthetase: Pelsub_P2558.
(2) S-Adenosyl-L-methionine <=> S-Adenosyl-L-homocysteine. S-Adenosyl-L-methionine + DNA cytosine <=> S-Adenosyl-L-homocysteine + 5-Methylcytosine in DNA (R04858, EC 2.1.1.37). Catalysed by DNA (cytosine-5)-methyltransferase 1: Pelsub_P1367.
(3) S-Adenosyl-L-homocysteine <=> L-Homocysteine. S-Adenosyl-L-homocysteine + H2O <=> Adenosine + L-Homocysteine (R00192, EC 3.13.2.1). Catalysed by adenosylhomocysteinase: Pelsub_P2156.
(4) L-Serine + L-Homocysteine <=> L-Cystathionine. Reaction R01290. No gene is listed for this step.

## Reaction sequence 44 (genes listed for only part of it)
(1) Pyruvate <=> (R)-2-Methylmalate. Reaction R07399. No gene is listed for this step.
(2) (R)-2-Methylmalate <=> 2-Methylmaleate. (R)-2-Methylmalate <=> 2-Methylmaleate + H2O (R03896, EC 4.2.1.35). Catalysed by 3-isopropylmalate/(R)-2-methylmalate dehydratase large subunit: Pelsub_P0433, Pelsub_P2053; 3-isopropylmalate/(R)-2-methylmalate dehydratase small subunit: Pelsub_P0434, Pelsub_P2052.
(3) 2-Methylmaleate <=> D-erythro-3-Methylmalate. 2-Methylmaleate + H2O <=> D-erythro-3-Methylmalate (R03898, EC 4.2.1.35). Catalysed by 3-isopropylmalate/(R)-2-methylmalate dehydratase large subunit: Pelsub_P0433, Pelsub_P2053; 3-isopropylmalate/(R)-2-methylmalate dehydratase small subunit: Pelsub_P0434, Pelsub_P2052.
(4) D-erythro-3-Methylmalate <=> 2-Oxobutanoate. 2-Oxobutanoate + CO2 + NADH + H+ <=> D-erythro-3-Methylmalate + NAD+ (R00994, EC 1.1.1.85). Catalysed by 3-isopropylmalate dehydrogenase: Pelsub_P0436.

## Reaction sequence 45 (genes listed for only part of it)
(1) Glycine + Lipoylprotein <=> [Protein]-S8-aminomethyldihydrolipoyllysine + CO2 (R03425, EC 1.4.4.2). Catalysed by glycine cleavage system P protein (glycine dehydrogenase) subunit 1: Pelsub_P1824; glycine cleavage system P protein (glycine dehydrogenase) subunit 2: Pelsub_P1825.
(2) [Protein]-S8-aminomethyldihydrolipoyllysine + Tetrahydrofolate <=> Dihydrolipoylprotein + 5,10-Methylenetetrahydrofolate + Ammonia. Reaction R04125. No gene is listed for this step.
(3) Dihydrolipoylprotein <=> Lipoylprotein. Dihydrolipoylprotein + NAD+ <=> Lipoylprotein + NADH + H+ (R03815, EC 1.8.1.4). Catalysed by dihydrolipoyl dehydrogenase: Pelsub_P0052, Pelsub_P0152, Pelsub_P0235.
(4) From the substrate of step 2: Glycine + Tetrahydrofolate <=> Ammonia + 5,10-Methylenetetrahydrofolate. Glycine + Tetrahydrofolate + NAD+ <=> 5,10-Methylenetetrahydrofolate + Ammonia + CO2 + NADH + H+ (R01221, EC 1.4.1.27). Catalysed by glycine cleavage system P protein (glycine dehydrogenase) subunit 1: Pelsub_P1824; glycine cleavage system P protein (glycine dehydrogenase) subunit 2: Pelsub_P1825; dihydrolipoyl dehydrogenase: Pelsub_P0052, Pelsub_P0152, Pelsub_P0235.

## Reaction sequence 46 (genes listed for only part of it)
(1) D-Glucose 1-phosphate <=> UDP-glucose. Reaction R00289. No gene is listed for this step.
(2) UDP-glucose <=> Amylose. UDP-glucose + Amylose <=> UDP + Amylose (R00292, EC 2.4.1.11). Catalysed by glycogen synthase: Pelsub_P2803.
(3) From the substrate of step 1: D-Glucose 1-phosphate <=> ADP-glucose. ATP + D-Glucose 1-phosphate <=> Diphosphate + ADP-glucose (R00948, EC 2.7.7.27). Catalysed by glucose-1-phosphate adenylyltransferase: Pelsub_P0322.
(4) ADP-glucose <=> Amylose. ADP-glucose + Amylose <=> ADP + Amylose (R02421, EC 2.4.1.21). Catalysed by starch synthase: Pelsub_P1981.
(5) Amylose <=> Starch. Reaction R02110. No gene is listed for this step.

## Reaction sequence 47 (genes listed for only part of it)
(1) Octanoyl-[acp] <=> [Lipoyl-carrier protein E2]-N6-octanoyl-L-lysine. Reaction R12427. No gene is listed for this step.
(2) [Lipoyl-carrier protein E2]-N6-octanoyl-L-lysine <=> Enzyme N6-(dihydrolipoyl)lysine. [Lipoyl-carrier protein E2]-N6-octanoyl-L-lysine + [Fe-S] cluster scaffold protein carrying a [4Fe-4S]2+ cluster + 2 S-Adenosyl-L-methionine + 2 Reduced [2Fe-2S] ferredoxin + 8 H+ <=> Enzyme N6-(dihydrolipoyl)lysine + [Fe-S] cluster scaffold protein + 2 Hydrogen sulfide + 4 Fe2+ + 2 L-Methionine + 2 5'-Deoxyadenosine + 2 Oxidized [2Fe-2S] ferredoxin (R12423, EC 2.8.1.8). Catalysed by lipoyl synthase: Pelsub_P2623.
(3) From the substrate of step 1: Octanoyl-[acp] <=> [Glycine cleavage system H]-N6-octanoyl-L-lysine. Octanoyl-[acp] + Glycine cleavage system H <=> [Glycine cleavage system H]-N6-octanoyl-L-lysine + Acyl-carrier protein (R12428, EC 2.3.1.181). Catalysed by lipoyl(octanoyl) transferase: Pelsub_P1620.
(4) [Glycine cleavage system H]-N6-octanoyl-L-lysine <=> Dihydrolipoylprotein. [Glycine cleavage system H]-N6-octanoyl-L-lysine + [Fe-S] cluster scaffold protein carrying a [4Fe-4S]2+ cluster + 2 S-Adenosyl-L-methionine + 2 Reduced [2Fe-2S] ferredoxin + 8 H+ <=> Dihydrolipoylprotein + [Fe-S] cluster scaffold protein + 2 Hydrogen sulfide + 4 Fe2+ + 2 L-Methionine + 2 5'-Deoxyadenosine + 2 Oxidized [2Fe-2S] ferredoxin (R12424, EC 2.8.1.8). Catalysed by lipoyl synthase: Pelsub_P2623.

## Reaction sequence 48 (genes listed for only part of it)
(1) L-Ornithine <=> L-Glutamate 5-semialdehyde. L-Ornithine + 2-Oxoglutarate <=> L-Glutamate 5-semialdehyde + L-Glutamate (R00667, EC 2.6.1.13). Catalysed by ornithine--oxo-acid transaminase: Pelsub_P1810.
(2) L-Glutamate 5-semialdehyde <=> (S)-1-Pyrroline-5-carboxylate. L-Glutamate 5-semialdehyde <=> (S)-1-Pyrroline-5-carboxylate + H2O (R03314). Non-enzymatic.
(3) (S)-1-Pyrroline-5-carboxylate <=> L-Proline. L-Proline + NAD+ <=> (S)-1-Pyrroline-5-carboxylate + NADH + H+ (R01248, EC 1.5.1.2). Catalysed by pyrroline-5-carboxylate reductase: Pelsub_P1456. Alternatively: Reaction R01251 (Pelsub_P1456), as in step 4 of reaction sequence 16.
(4) L-Proline <=> (S)-1-Pyrroline-5-carboxylate. Reaction R01253. No gene is listed for this step.

## Reaction sequence 49 (genes listed for only part of it)
(1) UDP-N-acetyl-alpha-D-glucosamine <=> UDP-N-acetyl-2-amino-2-deoxy-D-glucuronate. UDP-N-acetyl-alpha-D-glucosamine + 2 NAD+ + H2O <=> UDP-N-acetyl-2-amino-2-deoxy-D-glucuronate + 2 NADH + 2 H+ (R00421, EC 1.1.1.136). Catalysed by UDP-N-acetyl-D-glucosamine dehydrogenase: Pelsub_P0712.
(2) UDP-N-acetyl-2-amino-2-deoxy-D-glucuronate <=> UDP-2-acetamido-2-deoxy-alpha-D-ribo-hex-3-uluronate. Reaction R10140. No gene is listed for this step.
(3) UDP-2-acetamido-2-deoxy-alpha-D-ribo-hex-3-uluronate <=> UDP-2-acetamido-3-amino-2,3-dideoxy-alpha-D-glucuronate. Reaction R10141. No gene is listed for this step.
(4) UDP-2-acetamido-3-amino-2,3-dideoxy-alpha-D-glucuronate <=> UDP-2,3-diacetamido-2,3-dideoxy-alpha-D-glucuronate. Acetyl-CoA + UDP-2-acetamido-3-amino-2,3-dideoxy-alpha-D-glucuronate <=> CoA + UDP-2,3-diacetamido-2,3-dideoxy-alpha-D-glucuronate (R10100, EC 2.3.1.201). Catalysed by UDP-2-acetamido-3-amino-2,3-dideoxy-glucuronate N-acetyltransferase: Pelsub_P0629.
(5) UDP-2,3-diacetamido-2,3-dideoxy-alpha-D-glucuronate <=> UDP-2,3-diacetamido-2,3-dideoxy-alpha-D-mannuronate (R09600, EC 5.1.3.23). Catalysed by UDP-GlcNAc3NAcA epimerase: Pelsub_P0628.

## Reaction sequence 50 (genes listed for only part of it)
(1) Propanoyl-CoA <=> (S)-Methylmalonyl-CoA. Reaction R01859. No gene is listed for this step.
(2) (S)-Methylmalonyl-CoA <=> (R)-Methylmalonyl-CoA. (R)-Methylmalonyl-CoA <=> (S)-Methylmalonyl-CoA (R02765, EC 5.1.99.1). Catalysed by methylmalonyl-CoA/ethylmalonyl-CoA epimerase: Pelsub_P2370.
(3) (R)-Methylmalonyl-CoA <=> Succinyl-CoA (R00833, EC 5.4.99.2). Catalysed by methylmalonyl-CoA mutase, N-terminal domain: Pelsub_P2371; methylmalonyl-CoA mutase, C-terminal domain: Pelsub_P0526.

## Reaction sequence 51 (genes listed for only part of it)
(1) GMP <=> Guanosine. GMP + H2O <=> Guanosine + Orthophosphate (R01227, EC 3.1.3.5). Catalysed by 5'-nucleotidase: Pelsub_P1025; 5'/3'-nucleotidase: Pelsub_P0072, Pelsub_P0157.
(2) Guanosine <=> Guanine. Guanosine + Orthophosphate <=> Guanine + alpha-D-Ribose 1-phosphate (R02147, EC 2.4.2.1). Catalysed by purine-nucleoside phosphorylase: Pelsub_P1414; purine-nucleoside phosphorylase: Pelsub_P0830; purine-nucleoside/S-methyl-5'-thioadenosine phosphorylase / adenosine deaminase: Pelsub_P1707.
(3) Guanine <=> Xanthine. Reaction R01676. No gene is listed for this step.
(4) Xanthine <=> Urate. Reaction R02103 or R02107. No gene is listed for this step.

## Further reactions
* Acetoacetyl-[acp] <=> (3R)-3-Hydroxybutanoyl-[acyl-carrier protein]. (3R)-3-Hydroxybutanoyl-[acyl-carrier protein] + NADP+ <=> Acetoacetyl-[acp] + NADPH + H+ (R04533, EC 1.1.1.100). Catalysed by 3-oxoacyl-[acyl-carrier protein] reductase: Pelsub_P0307, Pelsub_P0924, Pelsub_P0956, Pelsub_P1799, Pelsub_P2505.

Name of this pathway: Metabolic pathways - Pelolinea submarina
KEGG pathway psub01100
